One subsystem of B_producta (DriesClose/Validation-PaRMMoSaHN), a genome-scale metabolic model of an organism or community that the file does not name: 19 reactions and 6 genes.

1. ATP:2'-deoxy-5-hydroxymethylcytidine-5'-diphosphate phosphotransferase, EC 2.7.4.6
   ATP + 2'-Deoxy-5-hydroxymethylcytidine-5'-diphosphate <-> ADP + 2'-Deoxy-5-hydroxymethylcytidine-5'-triphosphate  (cytosol)
   Genes: OCPOBL_24870

2. ATP:UDP phosphotransferase, EC 2.7.4.6
   ATP + UDP <-> ADP + UTP  (cytosol)
   Genes: OCPOBL_24870

3. ATP:GDP phosphotransferase, EC 2.7.4.6
   ATP + GDP <-> ADP + GTP  (cytosol)
   Genes: OCPOBL_24870

4. ATP:nucleoside-diphosphate phosphotransferase, EC 2.7.4.6
   ATP + NDP <-> ADP + NTP  (cytosol)
   Genes: OCPOBL_24870

5. ATP:CDP phosphotransferase, EC 2.7.4.6
   ATP + CDP <-> ADP + CTP  (cytosol)
   Genes: OCPOBL_24870

6. ATP:IDP phosphotransferase, EC 2.7.4.6
   ATP + IDP <-> ADP + ITP  (cytosol)
   Genes: OCPOBL_24870

7. IMP:NAD+ oxidoreductase, EC 1.1.1.205, 1.2.1.14
   H2O + NAD + IMP <-> H+ + NADH + XMP  (cytosol)
   Genes: OCPOBL_04070 or OCPOBL_25500

8. Xanthosine-5'-phosphate:ammonia ligase (AMP-forming), EC 6.3.5.2, 6.3.4.1
   NH3 + ATP + XMP -> PPi + 3 H+ + AMP + GMP  (cytosol)
   Genes: OCPOBL_16355 or OCPOBL_16455

9. ATP:GMP phosphotransferase, EC 2.7.4.8
   H+ + ATP + GMP <-> ADP + GDP  (cytosol)
   Genes: OCPOBL_08535

10. Xanthosine-5'-phosphate:L-glutamine amido-ligase (AMP-forming), EC 6.3.5.2, 6.3.4.1
   H2O + ATP + L-Glutamine + XMP -> PPi + 3 H+ + L-Glutamate + AMP + GMP  (cytosol)
   Genes: OCPOBL_16355 or OCPOBL_16455

11. ATP:dADP phosphotransferase, EC 2.7.4.6
   ATP + dADP <-> ADP + dATP  (cytosol)
   Genes: OCPOBL_24870

12. ATP:(d)GMP phosphotransferase, EC 2.7.4.8
   H+ + ATP + dGMP <-> ADP + dGDP  (cytosol)
   Genes: OCPOBL_08535

13. ATP:dGDP phosphotransferase, EC 2.7.4.6
   ATP + dGDP <-> ADP + dGTP  (cytosol)
   Genes: OCPOBL_24870

14. ATP:dTDP phosphotransferase, EC 2.7.4.6
   ATP + dTDP <-> ADP + TTP  (cytosol)
   Genes: OCPOBL_24870

15. ATP:dCDP phosphotransferase, EC 2.7.4.6
   ATP + dCDP <-> ADP + dCTP  (cytosol)
   Genes: OCPOBL_24870

16. ATP:dUDP phosphotransferase, EC 2.7.4.6
   ATP + dUDP <-> ADP + dUTP  (cytosol)
   Genes: OCPOBL_24870

17. ATP:dIDP phosphotransferase, EC 2.7.4.6
   ATP + dIDP <-> ADP + dITP  (cytosol)
   Genes: OCPOBL_24870

18. 6-thioinosine 5'-monophosphate:NAD+ oxidoreductase, EC 1.1.1.205, 1.2.1.14
   H2O + NAD + 6-Thioinosine 5'-monophosphate <-> H+ + NADH + 6-Thioxanthine 5'-monophosphate  (cytosol)
   Genes: OCPOBL_04070 or OCPOBL_25500

19. 6-thioxanthine 5'-monophosphate:L-glutamine amido-ligase (AMP-forming), EC 6.3.5.2, 6.3.4.1
   H2O + ATP + L-Glutamine + 6-Thioxanthine 5'-monophosphate -> PPi + 3 H+ + L-Glutamate + AMP + 6-Thioguanosine monophosphate  (cytosol)
   Genes: OCPOBL_16355 or OCPOBL_16455

Subsystem: guanosine ribonucleotides de novo biosynthesis